Heme synthesis in Streptococcus mutans ST6
Subsystem of AGORA2 Streptococcus mutans ST6, a genome-scale metabolic model of Streptococcus mutans ST6, version 2.01. It holds 7 reactions and 2 genes.

- Fe2+ + Protoporphyrin -> 2 H+ + Protoheme in the cytosol. Ferrochelatase, Cytosol, encoded by SMU85_RS03230. MetaNetX MNXR70157.
- L-Glutamate 1-semialdehyde <-> 5-Amino-4-oxopentanoate in the cytosol. glutamate-1-semialdehyde aminotransferase (EC 5.4.3.8), no gene assigned. MetaNetX MNXR2422.
- 2 5-Amino-4-oxopentanoate -> 2 H2O + H+ + Porphobilinogen in the cytosol. Porphobilinogen Synthase (EC 4.2.1.24), no gene assigned. Rhea 24067; KEGG R00036; MetaNetX MNXR103095.
- H2O + 4 Porphobilinogen -> Hydroxymethylbilane + 4 Ammonium in the cytosol. Hydroxymethylbilane Synthase (EC 2.5.1.61, 4.3.1.8), no gene assigned. Rhea 13188; KEGG R00084; MetaNetX MNXR100658.
- Hydroxymethylbilane -> H2O + Uroporphyrinogen III in the cytosol. Uroporphyrinogen-Iii Synthase (EC 4.2.1.75), no gene assigned. KEGG R03165; MetaNetX MNXR105139.
- 4 H+ + Uroporphyrinogen III -> 4 CO2 + Coproporphyrinogen III in the cytosol. Uroporphyrinogen Decarboxylase (Uroporphyrinogen Iii) (EC 4.1.1.37), no gene assigned. KEGG R03197; MetaNetX MNXR105140.
- Coproporphyrinogen III + 2 H+ + O2 -> 2 CO2 + 2 H2O + Protoporphyrinogen IX in the cytosol. Coproporphyrinogen Oxidase (O2 Required) (EC 1.3.3.3), encoded by SMU85_RS00870. Rhea 18260; KEGG R03220; MetaNetX MNXR96880.

Genes: SMU85_RS00870, SMU85_RS03230